Cell Envelope Biosynthesis in Porphyromonas endodontalis ATCC 35406
Subsystem of EMBL GEMs Porphyromonas endodontalis ATCC 35406, a genome-scale metabolic model of Porphyromonas endodontalis ATCC 35406. It holds 95 reactions and 20 genes.
The model file names no subsystems; reactions are grouped by the subsystem or pathway that their identifiers have in BiGG, VMH, KEGG or MetaCyc, so a group may be only a fragment of its pathway.

1. 3-oxoacyl-[acyl-carrier-protein] reductase (n-C4:0) (3OAR40), EC 1.1.1.100
   Acetoacetyl-ACP + H+ + NADPH <=> (3R)-3-Hydroxyacyl-[acyl-carrier protein] + NADP+  (cytosol)
   Genes: fabG

2. 3-hydroxyacyl-[acyl-carrier-protein] dehydratase (n-C4:0) (3HAD40), EC 4.2.1.58
   (3R)-3-Hydroxyacyl-[acyl-carrier protein] => But-2-enoyl-[acyl-carrier protein] + H2O  (cytosol)

3. Enoyl-[acyl-carrier-protein] reductase (NADH) (n-C4:0) (EAR40x), EC 2.3.1.-
   But-2-enoyl-[acyl-carrier protein] + H+ + NADH => Butyryl-ACP (n-C4:0ACP) + NAD+  (cytosol)
   Genes: LA319_RS05715

4. 3-oxoacyl-[acyl-carrier-protein] synthase (n-C6:0) (3OAS60), EC 2.3.1.86
   Butyryl-ACP (n-C4:0ACP) + H+ + Malonyl-[acyl-carrier protein] => 3-Oxohexanoyl-[acyl-carrier protein] + Acyl carrier protein + CO2  (cytosol)
   Genes: fabF or LA319_RS07830

5. 3-oxoacyl-[acyl-carrier-protein] reductase (n-C6:0) (3OAR60), EC 2.3.1.86
   3-Oxohexanoyl-[acyl-carrier protein] + H+ + NADPH <=> (R)-3-Hydroxyhexanoyl-[acyl-carrier protein] + NADP+  (cytosol)
   Genes: fabG

6. 3-hydroxyacyl-[acyl-carrier-protein] dehydratase (n-C6:0) (3HAD60), EC 4.2.1.59
   (R)-3-Hydroxyhexanoyl-[acyl-carrier protein] => H2O + Trans-Hex-2-enoyl-[acyl-carrier protein]  (cytosol)

7. Enoyl-[acyl-carrier-protein] reductase (NADH) (n-C6:0) (EAR60x), EC 2.3.1.-
   H+ + NADH + Trans-Hex-2-enoyl-[acyl-carrier protein] => Hexanoyl-ACP (n-C6:0ACP) + NAD+  (cytosol)
   Genes: LA319_RS05715

8. 3-oxoacyl-[acyl-carrier-protein] synthase (n-C8:0) (3OAS80), EC 2.3.1.86
   H+ + Hexanoyl-ACP (n-C6:0ACP) + Malonyl-[acyl-carrier protein] => 3-Oxooctanoyl-[acyl-carrier protein] + Acyl carrier protein + CO2  (cytosol)
   Genes: fabF or LA319_RS07830

9. 3-oxoacyl-[acyl-carrier-protein] reductase (n-C8:0) (3OAR80), EC 2.3.1.86
   3-Oxooctanoyl-[acyl-carrier protein] + H+ + NADPH <=> (R)-3-Hydroxyoctanoyl-[acyl-carrier protein] + NADP+  (cytosol)
   Genes: fabG

10. 3-hydroxyacyl-[acyl-carrier-protein] dehydratase (n-C8:0) (3HAD80), EC 4.2.1.59
   (R)-3-Hydroxyoctanoyl-[acyl-carrier protein] => H2O + Trans-Oct-2-enoyl-[acyl-carrier protein]  (cytosol)

11. Enoyl-[acyl-carrier-protein] reductase (NADH) (n-C8:0) (EAR80x), EC 2.3.1.-
   H+ + NADH + Trans-Oct-2-enoyl-[acyl-carrier protein] => NAD+ + Octanoyl-ACP (n-C8:0ACP)  (cytosol)
   Genes: LA319_RS05715

12. 3-oxoacyl-[acyl-carrier-protein] synthase (n-C10:0) (3OAS100), EC 2.3.1.86
   H+ + Malonyl-[acyl-carrier protein] + Octanoyl-ACP (n-C8:0ACP) => 3-Oxodecanoyl-[acyl-carrier protein] + Acyl carrier protein + CO2  (cytosol)
   Genes: fabF or LA319_RS07830

13. 3-oxoacyl-[acyl-carrier-protein] reductase (n-C10:0) (3OAR100), EC 2.3.1.86
   3-Oxodecanoyl-[acyl-carrier protein] + H+ + NADPH <=> (R)-3-Hydroxydecanoyl-[acyl-carrier protein] + NADP+  (cytosol)
   Genes: fabG

14. 3-hydroxyacyl-[acyl-carrier-protein] dehydratase (n-C10:0) (3HAD100), EC 4.2.1.59
   (R)-3-Hydroxydecanoyl-[acyl-carrier protein] => H2O + Trans-Dec-2-enoyl-[acyl-carrier protein]  (cytosol)

15. Enoyl-[acyl-carrier-protein] reductase (NADH) (n-C10:0) (EAR100x), EC 2.3.1.-
   H+ + NADH + Trans-Dec-2-enoyl-[acyl-carrier protein] => Decanoyl-ACP (n-C10:0ACP) + NAD+  (cytosol)
   Genes: LA319_RS05715

16. 3-oxoacyl-[acyl-carrier-protein] synthase (n-C12:0) (3OAS120), EC 2.3.1.86
   Decanoyl-ACP (n-C10:0ACP) + H+ + Malonyl-[acyl-carrier protein] => 3-Oxododecanoyl-[acyl-carrier protein] + Acyl carrier protein + CO2  (cytosol)
   Genes: fabF or LA319_RS07830

17. 3-oxoacyl-[acyl-carrier-protein] reductase (n-C12:0) (3OAR120), EC 2.3.1.86
   3-Oxododecanoyl-[acyl-carrier protein] + H+ + NADPH <=> (R)-3-Hydroxydodecanoyl-[acyl-carrier protein] + NADP+  (cytosol)
   Genes: fabG

18. 3-hydroxyacyl-[acyl-carrier-protein] dehydratase (n-C12:0) (3HAD120), EC 4.2.1.59
   (R)-3-Hydroxydodecanoyl-[acyl-carrier protein] => H2O + Trans-Dodec-2-enoyl-[acyl-carrier protein]  (cytosol)

19. Enoyl-[acyl-carrier-protein] reductase (NADH) (n-C12:0) (EAR120x), EC 2.3.1.-
   H+ + NADH + Trans-Dodec-2-enoyl-[acyl-carrier protein] => Dodecanoyl-ACP (n-C12:0ACP) + NAD+  (cytosol)
   Genes: LA319_RS05715

20. 3-oxoacyl-[acyl-carrier-protein] synthase (n-C14:0) (3OAS140), EC 2.3.1.86
   Dodecanoyl-ACP (n-C12:0ACP) + H+ + Malonyl-[acyl-carrier protein] => 3-Oxotetradecanoyl-[acyl-carrier protein] + Acyl carrier protein + CO2  (cytosol)
   Genes: fabF or LA319_RS07830

21. 3-oxoacyl-[acyl-carrier-protein] reductase (n-C14:0) (3OAR140), EC 2.3.1.86
   3-Oxotetradecanoyl-[acyl-carrier protein] + H+ + NADPH <=> (R)-3-Hydroxytetradecanoyl-[acyl-carrier protein] + NADP+  (cytosol)
   Genes: fabG

22. 3-hydroxyacyl-[acyl-carrier-protein] dehydratase (n-C14:0) (3HAD140), EC 4.2.1.59
   (R)-3-Hydroxytetradecanoyl-[acyl-carrier protein] => H2O + Trans-Tetradec-2-enoyl-[acyl-carrier protein]  (cytosol)

23. Enoyl-[acyl-carrier-protein] reductase (NADH) (n-C14:0) (EAR140x), EC 2.3.1.-
   H+ + NADH + Trans-Tetradec-2-enoyl-[acyl-carrier protein] => Myristoyl-ACP (n-C14:0ACP) + NAD+  (cytosol)
   Genes: LA319_RS05715

24. 3-oxoacyl-[acyl-carrier-protein] synthase (n-C16:0) (3OAS160), EC 2.3.1.86
   H+ + Malonyl-[acyl-carrier protein] + Myristoyl-ACP (n-C14:0ACP) => 3-Oxohexadecanoyl-[acyl-carrier protein] + Acyl carrier protein + CO2  (cytosol)
   Genes: fabF or LA319_RS07830

25. 3-oxoacyl-[acyl-carrier-protein] reductase (n-C16:0) (3OAR160), EC 2.3.1.86
   3-Oxohexadecanoyl-[acyl-carrier protein] + H+ + NADPH <=> R-3-hydroxypalmitoyl-[acyl-carrier protein] + NADP+  (cytosol)
   Genes: fabG

26. 3-hydroxyacyl-[acyl-carrier-protein] dehydratase (n-C16:0) (3HAD160), EC 4.2.1.59
   R-3-hydroxypalmitoyl-[acyl-carrier protein] => H2O + Trans-Hexadec-2-enoyl-[acyl-carrier protein]  (cytosol)

27. Enoyl-[acyl-carrier-protein] reductase (NADH) (n-C16:0) (EAR160x), EC 1.3.1.9
   H+ + NADH + Trans-Hexadec-2-enoyl-[acyl-carrier protein] => NAD+ + Palmitoyl-ACP (n-C16:0ACP)  (cytosol)
   Genes: LA319_RS05715

28. 3-oxoacyl-[acyl-carrier-protein] synthase (n-C18:0) (3OAS180), EC 2.3.1.41
   H+ + Malonyl-[acyl-carrier protein] + Palmitoyl-ACP (n-C16:0ACP) => 3-Oxooctadecanoyl-[acyl-carrier protein] + Acyl carrier protein + CO2  (cytosol)
   Genes: fabF or LA319_RS07830

29. 3-oxoacyl-[acyl-carrier-protein] reductase (n-C18:0) (3OAR180), EC 1.1.1.100
   3-Oxooctadecanoyl-[acyl-carrier protein] + H+ + NADPH <=> (R)-3-Hydroxyoctadecanoyl-[acyl-carrier protein] + NADP+  (cytosol)
   Genes: fabG

30. 3-hydroxyacyl-[acyl-carrier-protein] dehydratase (n-C18:0) (3HAD180), EC 4.2.1.61
   (R)-3-Hydroxyoctadecanoyl-[acyl-carrier protein] => H2O + Trans-octadec-2-enoyl-[acyl-carrier protein]  (cytosol)

31. Enoyl-[acyl-carrier-protein] reductase (NADH) (n-C18:0) (EAR180x), EC 1.3.1.9
   H+ + NADH + Trans-octadec-2-enoyl-[acyl-carrier protein] => NAD+ + Octadecanoyl-ACP (n-C18:0ACP)  (cytosol)
   Genes: LA319_RS05715

32. Acyl-[acyl-carrier-protein] synthetase (n-C14:0) (AACPS1), EC 6.2.1.20
   Acyl carrier protein + ATP + Tetradecanoate (n-C14:0) => AMP + Myristoyl-ACP (n-C14:0ACP) + Diphosphate  (cytosol)
   Genes: LA319_RS04960

33. Acyl-[acyl-carrier-protein] synthetase  (n-C14:1) (AACPS2), EC 6.2.1.20
   Acyl carrier protein + ATP + Tetradecenoate (n-C14:1) => AMP + Diphosphate + Cis-tetradec-7-enoyl-[acyl-carrier protein] (n-C14:1)  (cytosol)
   Genes: LA319_RS04960

34. 3-oxoacyl-[acyl-carrier-protein] synthase (n-C16:1) (3OAS161), EC 2.3.1.41
   H+ + Malonyl-[acyl-carrier protein] + Cis-tetradec-7-enoyl-[acyl-carrier protein] (n-C14:1) => 3-oxo-cis-palm-9-eoyl-[acyl-carrier protein] + Acyl carrier protein + CO2  (cytosol)
   Genes: fabF or LA319_RS07830

35. 3-oxoacyl-[acyl-carrier-protein] reductase (n-C16:1) (3OAR161), EC 1.1.1.100
   3-oxo-cis-palm-9-eoyl-[acyl-carrier protein] + H+ + NADPH => (R)-3-hydroxy-cis-palm-9-eoyl-[acyl-carrier protein] + NADP+  (cytosol)
   Genes: fabG

36. 3-hydroxyacyl-[acyl-carrier-protein] dehydratase (n-C16:1) (3HAD161), EC 4.2.1.61
   (R)-3-hydroxy-cis-palm-9-eoyl-[acyl-carrier protein] => H2O + Trans-3-cis-9-palmitoleoyl-[acyl-carrier protein]  (cytosol)

37. Enoyl-[acyl-carrier-protein] reductase (NADH) (n-C16:1) (EAR161x), EC 1.3.1.9
   H+ + NADH + Trans-3-cis-9-palmitoleoyl-[acyl-carrier protein] => Cis-hexadec-9-enoyl-[acyl-carrier protein] (n-C16:1) + NAD+  (cytosol)
   Genes: LA319_RS05715

38. 3-oxoacyl-[acyl-carrier-protein] synthase (n-C18:1) (3OAS181), EC 2.3.1.179
   H+ + Cis-hexadec-9-enoyl-[acyl-carrier protein] (n-C16:1) + Malonyl-[acyl-carrier protein] => 3-oxo-cis-vacc-11-enoyl-[acyl-carrier protein] + Acyl carrier protein + CO2  (cytosol)
   Genes: fabF or LA319_RS07830

39. 3-oxoacyl-[acyl-carrier-protein] reductase (n-C18:1) (3OAR181), EC 1.1.1.100
   3-oxo-cis-vacc-11-enoyl-[acyl-carrier protein] + H+ + NADPH => (R)-3-hydroxy-cis-vacc-11-enoyl-[acyl-carrier protein] + NADP+  (cytosol)
   Genes: fabG

40. 3-hydroxyacyl-[acyl-carrier-protein] dehydratase (n-C18:1) (3HAD181), EC 4.2.1.61
   (R)-3-hydroxy-cis-vacc-11-enoyl-[acyl-carrier protein] => H2O + Trans-3-cis-11-vacceoyl-[acyl-carrier protein]  (cytosol)

41. Enoyl-[acyl-carrier-protein] reductase (NADH) (n-C18:1) (EAR181x), EC 1.3.1.9
   H+ + NADH + Trans-3-cis-11-vacceoyl-[acyl-carrier protein] => NAD+ + Cis-octadec-11-enoyl-[acyl-carrier protein] (n-C18:1)  (cytosol)
   Genes: LA319_RS05715

42. Acyl-[acyl-carrier-protein] synthetase  (n-C16:0) (AACPS3), EC 6.2.1.20
   Acyl carrier protein + ATP + Hexadecanoate (n-C16:0) => AMP + Palmitoyl-ACP (n-C16:0ACP) + Diphosphate  (cytosol)
   Genes: LA319_RS04960

43. Acyl-[acyl-carrier-protein] synthetase  (n-C16:1) (AACPS4)
   Acyl carrier protein + ATP + Hexadecenoate (n-C16:1) => AMP + Cis-hexadec-9-enoyl-[acyl-carrier protein] (n-C16:1) + Diphosphate  (cytosol)
   Genes: LA319_RS04960

44. Acyl-[acyl-carrier-protein] synthetase  (n-C18:1) (AACPS5)
   Acyl carrier protein + ATP + Octadecenoate (n-C18:1) => AMP + Cis-octadec-11-enoyl-[acyl-carrier protein] (n-C18:1) + Diphosphate  (cytosol)
   Genes: LA319_RS04960

45. Acyl-[acyl-carrier-protein] synthetase  (n-C18:0) (AACPS6), EC 6.2.1.20
   Acyl carrier protein + ATP + Octadecanoate (n-C18:0) => AMP + Octadecanoyl-ACP (n-C18:0ACP) + Diphosphate  (cytosol)
   Genes: LA319_RS04960

46. Acyl-[acyl-carrier-protein] synthetase  (n-C12:0) (AACPS7), EC 6.2.1.
   Acyl carrier protein + ATP + Dodecanoate (n-C12:0) => AMP + Dodecanoyl-ACP (n-C12:0ACP) + Diphosphate  (cytosol)
   Genes: LA319_RS04960

47. Acyl-[acyl-carrier-protein] synthetase  (n-C10:0) (AACPS8), EC 6.2.1.20
   Acyl carrier protein + ATP + Decanoate (n-C10:0) => AMP + Decanoyl-ACP (n-C10:0ACP) + Diphosphate  (cytosol)
   Genes: LA319_RS04960

48. Fatty-acyl-ACP hydrolase (FA100ACPHi), EC 3.1.2.21
   Decanoyl-ACP (n-C10:0ACP) + H2O => Acyl carrier protein + Decanoate (n-C10:0) + H+  (cytosol)

49. Acyl-[acyl-carrier-protein] synthetase  (n-C8:0) (AACPS9), EC 6.2.1.
   Acyl carrier protein + ATP + Octanoate (n-C8:0) => AMP + Octanoyl-ACP (n-C8:0ACP) + Diphosphate  (cytosol)
   Genes: LA319_RS04960

50. Trans-2-decenoyl-ACP isomerase (T2DECAI)
   Trans-Dec-2-enoyl-[acyl-carrier protein] <=> Cis-dec-3-enoyl-[acyl-carrier protein] (n-C10:1)  (cytosol)

51. 3-oxoacyl-[acyl-carrier-protein] synthase (n-C12:1) (3OAS121), EC 2.3.1.41
   Cis-dec-3-enoyl-[acyl-carrier protein] (n-C10:1) + H+ + Malonyl-[acyl-carrier protein] => 3-oxo-cis-dodec-5-enoyl-[acyl-carrier protein] + Acyl carrier protein + CO2  (cytosol)
   Genes: fabF or LA319_RS07830

52. 3-oxoacyl-[acyl-carrier-protein] reductase (n-C12:1) (3OAR121), EC 1.1.1.100
   3-oxo-cis-dodec-5-enoyl-[acyl-carrier protein] + H+ + NADPH => (R)-3-hydroxy-cis-dodec-5-enoyl-[acyl-carrier protein] + NADP+  (cytosol)
   Genes: fabG

53. 3-hydroxyacyl-[acyl-carrier-protein] dehydratase (n-C12:1) (3HAD121), EC 4.2.1.61
   (R)-3-hydroxy-cis-dodec-5-enoyl-[acyl-carrier protein] => H2O + Trans-3-cis-5-dodecenoyl-[acyl-carrier protein]  (cytosol)

54. Enoyl-[acyl-carrier-protein] reductase (NADH) (n-C12:1) (EAR121x), EC 1.3.1.9
   H+ + NADH + Trans-3-cis-5-dodecenoyl-[acyl-carrier protein] => Cis-dodec-5-enoyl-[acyl-carrier protein] (n-C12:1) + NAD+  (cytosol)
   Genes: LA319_RS05715

55. 3-oxoacyl-[acyl-carrier-protein] synthase (n-C14:1) (3OAS141), EC 2.3.1.41
   Cis-dodec-5-enoyl-[acyl-carrier protein] (n-C12:1) + H+ + Malonyl-[acyl-carrier protein] => 3-oxo-cis-myristol-7-eoyl-[acyl-carrier protein] + Acyl carrier protein + CO2  (cytosol)
   Genes: fabF or LA319_RS07830

56. 3-oxoacyl-[acyl-carrier-protein] reductase (n-C14:1) (3OAR141), EC 1.1.1.100
   3-oxo-cis-myristol-7-eoyl-[acyl-carrier protein] + H+ + NADPH => (R)-3-hydroxy-cis-myristol-7-eoyl-[acyl-carrier protein] + NADP+  (cytosol)
   Genes: fabG

57. 3-hydroxyacyl-[acyl-carrier-protein] dehydratase (n-C14:1) (3HAD141), EC 4.2.1.61
   (R)-3-hydroxy-cis-myristol-7-eoyl-[acyl-carrier protein] => H2O + Trans-3-cis-7-myristoleoyl-[acyl-carrier protein]  (cytosol)

58. Enoyl-[acyl-carrier-protein] reductase (NADH) (n-C14:1) (EAR141x), EC 1.3.1.9
   H+ + NADH + Trans-3-cis-7-myristoleoyl-[acyl-carrier protein] => NAD+ + Cis-tetradec-7-enoyl-[acyl-carrier protein] (n-C14:1)  (cytosol)
   Genes: LA319_RS05715

59. D-alanine-D-alanine ligase (reversible) (ALAALAr), EC 6.3.2.4
   2 D-Alanine + ATP <=> ADP + D-Alanyl-D-alanine + H+ + Phosphate  (cytosol)
   Genes: LA319_RS07265

60. UDP-N-acetylmuramoyl-L-alanyl-D-glutamyl-meso-2,6-diaminopimeloyl-D-alanyl-D-alanine synthetase (UGMDDS), EC 6.3.2.10
   D-Alanyl-D-alanine + ATP + UDP-N-acetylmuramoyl-L-alanyl-D-gamma-glutamyl-meso-2,6-diaminopimelate => ADP + H+ + Phosphate + UDP-N-acetylmuramoyl-L-alanyl-D-glutamyl-meso-2,6-diaminopimeloyl-D-alanyl-D-alanine  (cytosol)
   Genes: LA319_RS01365

61. Phospho-N-acetylmuramoyl-pentapeptide-transferase (meso-2,6-diaminopimelate) (PAPPT3), EC 2.7.8.13
   Undecaprenyl phosphate + UDP-N-acetylmuramoyl-L-alanyl-D-glutamyl-meso-2,6-diaminopimeloyl-D-alanyl-D-alanine => Undecaprenyl-diphospho-N-acetylmuramoyl-L-alanyl-D-glutamyl-meso-2,6-diaminopimeloyl-D-alanyl-D-alanine + UMP  (cytosol)
   Genes: mraY

62. UDP-N-acetylglucosamine-N-acetylmuramyl-(pentapeptide)pyrophosphoryl-undecaprenol N-acetylglucosamine transferase (UAGPT3), EC 2.4.1.227
   UDP-N-acetyl-D-glucosamine + Undecaprenyl-diphospho-N-acetylmuramoyl-L-alanyl-D-glutamyl-meso-2,6-diaminopimeloyl-D-alanyl-D-alanine => H+ + Undecaprenyl-diphospho-N-acetylmuramoyl-(N-acetylglucosamine)-L-ala-D-glu-meso-2,6-diaminopimeloyl-D-ala-D-ala + UDP  (cytosol)
   Genes: murG

63. Ethanolamine ammonia-lyase (ETHAAL), EC 4.3.1.7
   Ethanolamine => Acetaldehyde + Ammonium  (cytosol)

64. Fatty-acid-CoA thioesterase (octanoate) (FACOAE80)
   H2O + Octanoyl-CoA (n-C8:0CoA) => CoA + H+ + Octanoate (n-C8:0)  (cytosol)

65. Fatty-acid-CoA ligase (dodecanoate transport via vectoral Co-A coupling) (FACOAL120t2pp)
   ATP [cytosol] + CoA [cytosol] + Dodecanoate (n-C12:0) [periplasm] + H+ [periplasm] => AMP [cytosol] + Dodecanoyl-CoA (n-C12:0CoA) [cytosol] + H+ [cytosol] + Diphosphate [cytosol]
   Genes: LA319_RS04960

66. Fatty-acid-CoA ligase (tetradecanoate transport via vectoral Co-A coupling) (FACOAL140t2pp)
   ATP [cytosol] + CoA [cytosol] + H+ [periplasm] + Tetradecanoate (n-C14:0) [periplasm] => AMP [cytosol] + H+ [cytosol] + Diphosphate [cytosol] + Tetradecanoyl-CoA (n-C14:0CoA) [cytosol]
   Genes: LA319_RS04960

67. Fatty-acid-CoA thioesterase (tetradecanoate) (FACOAE140), EC 3.1.2.2
   H2O + Tetradecanoyl-CoA (n-C14:0CoA) => CoA + H+ + Tetradecanoate (n-C14:0)  (cytosol)

68. Fatty-acid-CoA ligase (tetradecenoate transport via vectoral Co-A coupling) (FACOAL141t2pp)
   ATP [cytosol] + CoA [cytosol] + H+ [periplasm] + Tetradecenoate (n-C14:1) [periplasm] => AMP [cytosol] + H+ [cytosol] + Diphosphate [cytosol] + Tetradecenoyl-CoA (n-C14:1CoA) [cytosol]
   Genes: LA319_RS04960

69. Fatty-acid-CoA thioesterase (tetradecenoate) (FACOAE141)
   H2O + Tetradecenoyl-CoA (n-C14:1CoA) => CoA + H+ + Tetradecenoate (n-C14:1)  (cytosol)

70. Fatty-acid-CoA ligase (hexadecanoate transport via vectoral Co-A coupling) (FACOAL160t2pp)
   ATP [cytosol] + CoA [cytosol] + H+ [periplasm] + Hexadecanoate (n-C16:0) [periplasm] => AMP [cytosol] + H+ [cytosol] + Palmitoyl-CoA (n-C16:0CoA) [cytosol] + Diphosphate [cytosol]
   Genes: LA319_RS04960

71. Fatty-acid-CoA thioesterase (hexadecanoate) (FACOAE160), EC 3.1.2.22
   H2O + Palmitoyl-CoA (n-C16:0CoA) => CoA + H+ + Hexadecanoate (n-C16:0)  (cytosol)

72. Fatty-acid-CoA ligase (hexadecenoate transport via vectoral Co-A coupling) (FACOAL161t2pp)
   ATP [cytosol] + CoA [cytosol] + H+ [periplasm] + Hexadecenoate (n-C16:1) [periplasm] => AMP [cytosol] + H+ [cytosol] + Hexadecenoyl-CoA (n-C16:1CoA) [cytosol] + Diphosphate [cytosol]
   Genes: LA319_RS04960

73. Fatty-acid-CoA thioesterase (hexadecenoate) (FACOAE161)
   H2O + Hexadecenoyl-CoA (n-C16:1CoA) => CoA + H+ + Hexadecenoate (n-C16:1)  (cytosol)

74. Fatty-acid-CoA ligase (octadecanoate transport via vectoral Co-A coupling) (FACOAL180t2pp)
   ATP [cytosol] + CoA [cytosol] + H+ [periplasm] + Octadecanoate (n-C18:0) [periplasm] => AMP [cytosol] + H+ [cytosol] + Diphosphate [cytosol] + Stearoyl-CoA (n-C18:0CoA) [cytosol]
   Genes: LA319_RS04960

75. Fatty-acid-CoA thioesterase (octadecanoate) (FACOAE180), EC 3.1.2.2
   H2O + Stearoyl-CoA (n-C18:0CoA) => CoA + H+ + Octadecanoate (n-C18:0)  (cytosol)

76. Fatty-acid-CoA ligase (octadecenoate transport via vectoral Co-A coupling) (FACOAL181t2pp)
   ATP [cytosol] + CoA [cytosol] + H+ [periplasm] + Octadecenoate (n-C18:1) [periplasm] => AMP [cytosol] + H+ [cytosol] + Octadecenoyl-CoA (n-C18:1CoA) [cytosol] + Diphosphate [cytosol]
   Genes: LA319_RS04960

77. Fatty-acid-CoA thioesterase (octadecenoate) (FACOAE181)
   H2O + Octadecenoyl-CoA (n-C18:1CoA) => CoA + H+ + Octadecenoate (n-C18:1)  (cytosol)

78. Fatty-acid-CoA ligase (hexanoate transport via vectoral Co-A coupling) (FACOAL60t2pp)
   ATP [cytosol] + CoA [cytosol] + H+ [periplasm] + Hexanoate (n-C6:0) [periplasm] => AMP [cytosol] + H+ [cytosol] + Hexanoyl-CoA (n-C6:0CoA) [cytosol] + Diphosphate [cytosol]
   Genes: LA319_RS04960

79. Fatty-acid-CoA thioesterase (hexanoate) (FACOAE60)
   H2O + Hexanoyl-CoA (n-C6:0CoA) => CoA + H+ + Hexanoate (n-C6:0)  (cytosol)

80. Glucosamine-1-phosphate N-acetyltransferase (G1PACT), EC 2.3.1.157
   Acetyl-CoA + D-Glucosamine 1-phosphate => N-Acetyl-D-glucosamine 1-phosphate + CoA + H+  (cytosol)

81. UDP-N-acetylglucosamine diphosphorylase (UAGDP), EC 2.7.7.23
   N-Acetyl-D-glucosamine 1-phosphate + H+ + UTP => Diphosphate + UDP-N-acetyl-D-glucosamine  (cytosol)

82. UDP-N-acetylglucosamine 1-carboxyvinyltransferase (UAGCVT), EC 2.5.1.7
   Phosphoenolpyruvate + UDP-N-acetyl-D-glucosamine => Phosphate + UDP-N-acetyl-3-O-(1-carboxyvinyl)-D-glucosamine  (cytosol)
   Genes: murA

83. UDP-N-acetylenolpyruvoylglucosamine reductase (UAPGR), EC 1.3.1.98
   H+ + NADPH + UDP-N-acetyl-3-O-(1-carboxyvinyl)-D-glucosamine => NADP+ + UDP-N-acetylmuramate  (cytosol)
   Genes: murB

84. UDP-N-acetylmuramoyl-L-alanine synthetase (UAMAS), EC 6.3.2.8
   L-Alanine + ATP + UDP-N-acetylmuramate => ADP + H+ + Phosphate + UDP-N-acetylmuramoyl-L-alanine  (cytosol)
   Genes: murC

85. UDP-N-acetylmuramoyl-L-alanyl-D-glutamate synthetase (UAMAGS), EC 6.3.2.9
   ATP + D-Glutamate + UDP-N-acetylmuramoyl-L-alanine => ADP + H+ + Phosphate + UDP-N-acetylmuramoyl-L-alanyl-D-glutamate  (cytosol)
   Genes: murD

86. UDP-N-acetylmuramoyl-L-alanyl-D-glutamyl-meso-2,6-diaminopimelate synthetase (UAAGDS), EC 6.3.2.13
   Meso-2,6-Diaminoheptanedioate + ATP + UDP-N-acetylmuramoyl-L-alanyl-D-glutamate => ADP + H+ + Phosphate + UDP-N-acetylmuramoyl-L-alanyl-D-gamma-glutamyl-meso-2,6-diaminopimelate  (cytosol)
   Genes: WP_040580807.1

87. Glutamine-fructose-6-phosphate transaminase (GF6PTA), EC 2.6.1.16
   D-Fructose 6-phosphate + L-Glutamine => D-Glucosamine 6-phosphate + L-Glutamate  (cytosol)
   Genes: glmS

88. Phosphoglucosamine mutase (PGAMT), EC 5.4.2.10
   D-Glucosamine 1-phosphate <=> D-Glucosamine 6-phosphate  (cytosol)

89. Glutamate racemase (GLUR), EC 5.1.1.3
   D-Glutamate <=> L-Glutamate  (cytosol)
   Genes: murI

90. Mannose-1-phosphate guanylyltransferase (GDP) (MAN1PT2), EC 2.7.7.22
   GDP + H+ + D-Mannose 1-phosphate => GDP-D-mannose + Phosphate  (cytosol)
   Genes: LA319_RS03890

91. GDP-mannose mannosyl hydrolase (GDPMNH)
   GDP-D-mannose + H2O => GDP + H+ + D-Mannose  (cytosol)

92. DTDP-4-dehydrorhamnose reductase (TDPDRR), EC 1.1.1.133
   DTDP-4-dehydro-6-deoxy-L-mannose + H+ + NADPH => DTDP-L-rhamnose + NADP+  (cytosol)
   Genes: rfbD

93. Undecaprenyl-diphosphatase (UDCPDP)
   H2O + Undecaprenyl diphosphate => H+ + Phosphate + Undecaprenyl phosphate  (cytosol)
   Genes: LA319_RS06090

94. Undecaprenyl-diphosphatase (periplasm) (UDCPDPex)
   H2O + Undecaprenyl diphosphate => H+ + Phosphate + Undecaprenyl phosphate  (extracellular space)
   Genes: LA319_RS06090

95. UDPglucose 6-dehydrogenase (UDPGD), EC 1.1.1.22
   H2O + 2 NAD+ + UDPglucose => 3 H+ + 2 NADH + UDP-D-glucuronate  (cytosol)
   Genes: LA319_RS01430

Genes: fabG, fabF, LA319_RS07830, LA319_RS04960, LA319_RS07265, LA319_RS05715, glmS, murI, LA319_RS03890, mraY, rfbD, WP_040580807.1, murA, murG, murD, murC, murB, LA319_RS06090, LA319_RS01430, LA319_RS01365